Phenylobacterium-zucineum (paromita98/RECONSTRUCTION-OF-GENOME-SCALE-METABOLIC-MODEL): menaquinol-7 biosynthesis
Organism: Phenylobacterium zucineum
3 reactions and 1 gene.

- S-Adenosyl-L-methionine + Demethylphylloquinone -> H+ + S-Adenosyl-homocysteine + Vitamin K1 in the cytosol. rxn04674 (EC 2.1.1.163), encoded by NC_011144_1_3879271_3878531.
- S-Adenosyl-L-methionine + 2-Demethylmenaquinol 8 -> H+ + S-Adenosyl-homocysteine + Menaquinol 8 in the cytosol. S-adenosylmethione:2-demthylmenaquinole methyltransferase (menaquinone 8) (EC 2.1.1.163), encoded by NC_011144_1_3879271_3878531.
- S-Adenosyl-L-methionine + 2-[(2E,6E,10E,14E,18E)-3,7,11,15,19,23-hexamethyltetracosa-2,6,10,14,18,22-hexaen-1-yl]naphthalene-1,4-diol -> H+ + S-Adenosyl-homocysteine + Menaquinol6 in the cytosol. RXN-9220 (EC 2.1.1.163), encoded by NC_011144_1_3879271_3878531.